One subsystem of Path2Models BMID000000141882, a genome-scale metabolic model of Bacteroides salanitronis (strain DSM 18170 / JCM 13567 / BL78): 4 reactions and 8 genes.
The model assigns no subsystems; reactions are grouped by the KEGG pathway of their KEGG reaction, so a group may be only a fragment of its pathway. Arrows are two-way because the pipeline did not curate directions.

reaction | equation | compartment | EC | gene rule | PMID
dTDP-6-deoxy-L-talose:NADP+ 4-oxidoreductase | H(+) + dTDP-4-dehydro-6-deoxy-L-mannose(2-) + NADPH <-> NADP(+) + dTDP-6-deoxy-beta-L-mannose | intracellular | 1.1.1.133, 1.1.1.134 | Bacsa_2946 or MetaCyc_GHA0_3106_MONOMER | -
dTDP-4-dehydro-6-deoxy-D-glucose 3,5-epimerase | dTDP-4-dehydro-6-deoxy-L-mannose(2-) <-> dTDP-4-dehydro-6-deoxy-alpha-D-glucose | intracellular | 5.1.3.13 | Bacsa_2945 or MetaCyc_GHA0_3105_MONOMER | -
dTDPglucose 4,6-hydro-lyase | H2O + dTDP-4-dehydro-6-deoxy-alpha-D-glucose <-> dTDP-alpha-D-glucose | intracellular | 4.2.1.46 | Bacsa_3316 or MetaCyc_GHA0_3487_MONOMER | -
dTTP:alpha-D-glucose-1-phosphate thymidylyltransferase | H(+) + diphosphate(3-) + dTDP-alpha-D-glucose <-> H(+) + dTTP(3-) + alpha-D-glucose 1-phosphate(2-) | intracellular | 2.7.7.24, 2.7.7.33 | Bacsa_0253 or MetaCyc_GHA0_356_MONOMER | -

Subsystem: Polyketide sugar unit biosynthesis